Thiamine metabolism in Pseudomonas japonica
Subsystem of 256466.0 (lanl/friendlyNets), a genome-scale metabolic model of Pseudomonas japonica. It holds 9 reactions and 6 genes.
The model file names no subsystems; reactions are grouped by the subsystem or pathway that their identifiers have in BiGG, VMH, KEGG or MetaCyc, so a group may be only a fragment of its pathway.

1. ATP:4-amino-5-hydroxymethyl-2-methylpyrimidine 5-phosphotransferase, EC 2.7.1.49
   Toxopyrimidine + ATP -> 4-Amino-5-phosphomethyl-2-methylpyrimidine + ADP + H+  (cytosol)
   Genes: SNS40396.1

2. ATP:4-amino-2-methyl-5-phosphomethylpyrimidine phosphotransferase, EC 2.7.4.7
   ATP + H+ + 4-Amino-5-phosphomethyl-2-methylpyrimidine -> ADP + 4-Amino-2-methyl-5-diphosphomethylpyrimidine  (cytosol)
   Genes: SNS40396.1

3. 2-methyl-4-amino-5-hydroxymethylpyrimidine-diphosphate:4-methyl-5-(2-phosphoethyl)-thiazole 2-methyl-4-aminopyridine-5-methenyltransferase, EC 2.5.1.3
   4-Methyl-5--2-phosphoethyl-thiazole + 4-Amino-2-methyl-5-diphosphomethylpyrimidine -> Thiamine phosphate + PPi  (cytosol)
   Genes: SNS40421.1

4. ATP:thiamin-phosphate phosphotransferase, EC 2.7.4.16
   ATP + H+ + Thiamine phosphate -> ADP + TPP  (cytosol)
   Genes: SNS42556.1

5. thiamine-phosphate diphosphorylase, EC 2.5.1.3
   2-(2-Carboxy-4-methylthiazol-5-yl)ethyl phosphate + 2 H+ + 4-Amino-2-methyl-5-diphosphomethylpyrimidine -> CO2 + PPi + Thiamine phosphate  (cytosol)
   Genes: SNS40421.1

6. thiC (gene name), EC 4.1.99.17
   S-Adenosyl-L-methionine + AIR <-> CO + Formate + L-Methionine + H+ + 4-Amino-5-phosphomethyl-2-methylpyrimidine + 5'-Deoxyadenosine  (cytosol)
   Genes: SNR98294.1

7. 1-Deoxy-D-xylulose-5-phosphate pyruvate-lyase (carboxylating), EC 2.2.1.7
   Pyruvate + H+ + Glyceraldehyde3-phosphate -> CO2 + 1-deoxy-D-xylulose5-phosphate  (cytosol)
   Genes: SNS42379.1

8. glycine oxidase, EC 1.4.3.19
   O2 + Glycine -> Iminoglycine + H2O2  (cytosol)
   Genes: SNR87620.1

9. ATP:thiamine diphosphotransferase, EC 2.7.6.2
   ATP + Thiamin -> AMP + TPP + H+  (cytosol)